One subsystem of AGORA2 Bacillus cereus BAG1O 1, a genome-scale metabolic model of Bacillus cereus BAG1O 1, version 2.01: 13 reactions and 28 genes.

1. Phosphoacetylglucosamine Mutase, EC 5.4.2.3
   N-acetyl-D-glucosamine 6-phosphate(2-) <-> N-Acetyl-D-glucosamine 1-phosphate  (cytosol)
   Genes: IC7_RS05655 or WP_001046076.1

2. UDP-N-Acetylglucosamine Diphosphorylase, EC 2.7.7.23
   N-Acetyl-D-glucosamine 1-phosphate + H+ + UTP -> Diphosphate + UDP-N-acetyl-alpha-D-glucosamine(2-)  (cytosol)
   Genes: 1053167.3.38_5_4.peg

3. UDP-N-acetylglucosamine 2-epimerase, EC 5.1.3.14
   UDP-N-acetyl-alpha-D-glucosamine(2-) <-> UDP-N-acetyl-D-mannosamine  (cytosol)
   Genes: IC7_RS10985 or WP_000140120.1

4. beta-1,4-N-acetylmannosaminyltransferase, EC 2.4.1.187
   UDP-N-acetyl-D-mannosamine + Undecaprenyl diphospho N-acetyl-glucosamine <-> N-Acetyl-beta-D-mannosaminyl-1,4-N-acetyl-D- glucosaminyldiphosphoundecaprenol + H+ + UDP  (cytosol)
   Genes: IC7_RS12240

5. UDP-N-acetyl-D-mannosamine oxidoreductase, EC 1.1.1.336
   H2O + 2 NAD+ + UDP-N-acetyl-D-mannosamine -> 3 H+ + 2 NADH + UDP-N-acetyl-D-mannosaminouronate  (cytosol)
   Genes: WP_000340111.1

6. UDP-N-acetyl-D-glucosamine 2-epimerase (Hydrolysis), EC 3.2.1.183, 5.1.3.14, 5.1.3.7
   H2O + UDP-N-acetyl-alpha-D-glucosamine(2-) <-> N-acetyl-D-mannosamine + H+ + UDP  (cytosol)
   Genes: WP_000140120.1 or IC7_RS10985

7. UDP-N-Acetylglucosamine 4-Epimerase, EC 5.1.3.7
   UDP-N-acetyl-alpha-D-glucosamine(2-) <-> UDP-N-acetyl-D-galactosamine(2-)  (cytosol)
   Genes: WP_002094754.1 or IC7_RS13660 or IC7_RS03910 or IC7_RS17960 or WP_002094690.1 or IC7_RS12370 or WP_000723137.1 or WP_000996529.1 or IC7_RS01900

8. UDP-N-acetylglucosamine 1-carboxyvinyltransferase (EC 2.5.1.7)
   Phosphoenolpyruvate + UDP-N-acetyl-alpha-D-glucosamine(2-) <-> phosphate + UDP-N-acetyl-3-O-(1-carboxyvinyl)-D-glucosamine  (cytosol)
   Genes: IC7_RS11605 or WP_000411272.1 or WP_000413256.1 or IC7_RS11845

9. N-Acetylglucosamine-6-Phosphate Deacetylase, EC 3.5.1.25
   N-acetyl-D-glucosamine 6-phosphate(2-) + H2O -> Acetate + D-Glucosamine 6-phosphate  (cytosol)
   Genes: WP_002094425.1 or IC7_RS05490

10. Glucosamine-6-Phosphate Deaminase, EC 3.5.99.6
   D-Glucosamine 6-phosphate + H2O -> D-Fructose 6-phosphate + Ammonium  (cytosol)
   Genes: WP_001024197.1 or IC7_RS05485

11. Glutamine-Fructose-6-Phosphate Transaminase, EC 2.6.1.16
   D-Fructose 6-phosphate + L-glutamine -> D-Glucosamine 6-phosphate + L-glutamate  (cytosol)
   Genes: 1053167.3.148.peg

12. CDPglucose 4,6-hydro-lyase, EC 4.2.1.45
   CDPglucose -> CDP-4-dehydro-6-deoxy-D-glucose + H2O  (cytosol)
   Genes: IC7_RS01890 or (WP_000416940.1 or IC7_RS03205)

13. UDPglucosamine 4-epimerase
   UDP-glucosamine <-> UDP-galactosamine  (cytosol)
   Genes: WP_002094754.1 or IC7_RS13660 or WP_002094690.1 or IC7_RS17960 or IC7_RS03910 or WP_000723137.1 or IC7_RS12370 or IC7_RS01900 or WP_000996529.1

Subsystem: Aminosugar metabolism